Metabolite Repair in Escherichia coli str. K-12 substr. MG1655
Subsystem of iML1515_RBA (SchubertP/DeleteriousGenes), a genome-scale metabolic model of Escherichia coli str. K-12 substr. MG1655. It holds 8 reactions and 2 genes.

- H2O + NADH -> (R)-NADHX + fwd efficiency NADHHR_enzyme in the cytosol. NADH hydratase, encoded by gapA [b1779].
- Adenosine 5'-(3-{5-[(2S)-5-carbamoyl-2-hydroxy-3,4-dihydropyridin-1-yl]-5-deoxy-?-D-ribofuranosyl} dihydrogen diphosphate) + rev efficiency NADHXE_enzyme <-> (R)-NADHX + fwd efficiency NADHXE_enzyme in the cytosol. NADHX epimerase, encoded by nnr [b4167].
- H2O + NADPH -> (R)-NADPHX + fwd efficiency NADPHHR_enzyme in the cytosol. NADPH hydratase, encoded by gapA [b1779].
- (R)-NADPHX + rev efficiency NADPHXE_enzyme <-> (S)-NADPHX + fwd efficiency NADPHXE_enzyme in the cytosol. NADPHX epimerase, encoded by nnr [b4167].
- ADP + (S)-NADPHX -> AMP + H+ + NADPH + Phosphate + fwd efficiency NADPHXD_enzyme in the cytosol. NADPHX dehydratase, encoded by nnr [b4167].
- H2O + NADPH -> (S)-NADPHX + fwd efficiency NADPHHS_enzyme in the cytosol. NADPH hydratase, encoded by gapA [b1779].
- H2O + NADH -> Adenosine 5'-(3-{5-[(2S)-5-carbamoyl-2-hydroxy-3,4-dihydropyridin-1-yl]-5-deoxy-?-D-ribofuranosyl} dihydrogen diphosphate) + fwd efficiency NADHHS_enzyme in the cytosol. NADH hydratase, encoded by gapA [b1779].
- ADP + Adenosine 5'-(3-{5-[(2S)-5-carbamoyl-2-hydroxy-3,4-dihydropyridin-1-yl]-5-deoxy-?-D-ribofuranosyl} dihydrogen diphosphate) -> AMP + H+ + NADH + Phosphate + fwd efficiency NADHXD_enzyme in the cytosol. NADHX dehydratase, encoded by nnr [b4167].